One subsystem of output_orthofinder_from_LF82 (PaulineGHG/aucomana), a genome-scale metabolic model of an organism or community that the file does not name: 5 reactions and 7 genes.

- β-D-fructose 1,6-bisphosphate ⇌ glycerone phosphate + D-glyceraldehyde 3-phosphate in the cytosol. Fructose-bisphosphate aldolase, encoded by SF2910.
- D-glyceraldehyde 3-phosphate + phosphate + NAD+ ⇌ H+ + 3-phospho-D-glyceroyl phosphate + NADH in the cytosol. glyceraldehyde-3-phosphate dehydrogenase c, encoded by (SF1795) or (SF1444).
- 3-phospho-D-glycerate + ATP ⇌ 3-phospho-D-glyceroyl phosphate + ADP in the cytosol. Phosphoglycerate kinase, encoded by SF2911.
- β-D-fructose 1,6-bisphosphate + H2O → phosphate + β-D-fructofuranose 6-phosphate in the cytosol. Fructose-1,6-bisphosphatase class II glpX, encoded by (SF4258) or (SF4003).
- D-glucopyranose 6-phosphate ⇌ β-D-fructofuranose 6-phosphate in the cytosol. glucose-6-phosphate isomerase, encoded by SF4180.

Subsystem: sucrose biosynthesis I (from photosynthesis)